KBase model GCF_000015445.1: genome-scale metabolic model of Bartonella bacilliformis KC583

The model has 768 reactions, 753 metabolites and 395 genes. Metabolites by compartment: cytosol 700, extracellular space 53.
The model file names no subsystems; reactions are grouped by the subsystem or pathway that their identifiers have in BiGG, VMH, KEGG or MetaCyc, so a group may be only a fragment of its pathway.

Subsystems (reactions, genes):
- Reactions with no subsystem: 176, 132
- Exchange and demand reactions: 54, 0
- Glycerophospholipid metabolism: 48, 9
- Transport: 41, 19
- Fatty acid biosynthesis: 29, 9
- Purine metabolism: 27, 21
- Pyrimidine metabolism: 26, 24
- Porphyrin and chlorophyll metabolism: 21, 5
- Lipopolysaccharide biosynthesis: 18, 9
- Glycolysis / Gluconeogenesis: 14, 13
- Arginine and proline metabolism: 14, 9
- Glycine, serine and threonine metabolism: 14, 9
- Phenylalanine, tyrosine and tryptophan biosynthesis: 14, 7
- Ubiquinone and other terpenoid-quinone biosynthesis: 14, 6
- Citrate cycle (TCA cycle): 12, 9
- Terpenoid backbone biosynthesis: 12, 4
- Pantothenate and CoA biosynthesis: 10, 6
- Alanine, aspartate and glutamate metabolism: 10, 8
- Nicotinate and nicotinamide metabolism: 10, 5
- Histidine metabolism: 10, 1
- Lipopolysaccharide Biosynthesis / Recycling: 10, 0
- Riboflavin metabolism: 9, 5
- Folate biosynthesis: 9, 2
- Lysine biosynthesis: 8, 5
- Peptidoglycan biosynthesis: 7, 3
- Vitamin B6 metabolism: 7, 5
- Thiamine metabolism: 7, 5
- Transport, Inner Membrane: 6, 15
- One carbon pool by folate: 6, 3
- Cysteine and methionine metabolism: 6, 1
- Valine, leucine and isoleucine biosynthesis: 5, 1
- Valine, leucine and isoleucine degradation: 5, 1
- Pentose phosphate pathway: 5, 5
- Streptomycin biosynthesis: 5, 1
- Amino sugar and nucleotide sugar metabolism: 5, 4
- Glutathione metabolism: 4, 6
- Cofactor and Prosthetic Group Biosynthesis: 4, 4
- Inorganic Ion Transport and Metabolism: 4, 7
- Glyoxylate and dicarboxylate metabolism: 4, 2
- Carotenoid biosynthesis: 3, 1
- Methane metabolism: 3, 2
- Propanoate metabolism: 3, 1
- D-Glutamine and D-glutamate metabolism: 3, 3
- Naphthalene degradation: 3, 1
- beta-Alanine metabolism: 3, 2
- Tryptophan metabolism: 3, 0
- Oxidative Phosphorylation: 2, 8
- Inositol phosphate metabolism: 2, 1
- Carbon fixation in photosynthetic organisms: 2, 2
- superpathway of chorismate metabolism: 2, 1
- Citric Acid Cycle: 2, 4
- D-Alanine metabolism: 2, 1
- Pyruvate metabolism: 2, 2
- Transport, extracellular: 2, 1
- Glycerolipid metabolism: 2, 2
- Lipid A-core biosynthesis (E. coli K-12): 2, 0
- Valine, leucine, and isoleucine metabolism: 2, 0
- Caffeine metabolism: 2, 0
- (aminomethyl)phosphonate degradation: 1, 1
- Polycyclic aromatic hydrocarbon degradation: 1, 1
- Transport, Vacuolar: 1, 0
- Purine and Pyrimidine Biosynthesis: 1, 1
- superpathway of phospholipid biosynthesis I (bacteria): 1, 2
- Peptidoglycan Metabolism: 1, 1
- Pentose and glucuronate interconversions: 1, 1
- superoxide radicals degradation: 1, 1
- Lysine degradation: 1, 0
- Nitrogen metabolism: 1, 1
- Dioxin degradation: 1, 1
- Oxidoreduction of electron transfer metabolites: 1, 14
- ATP biosynthesis: 1, 6
- aerobic respiration I (cytochrome c): 1, 4
- Carbon fixation pathways in prokaryotes: 1, 4
- superpathway of cytosolic glycolysis (plants), pyruvate dehydrogenase and TCA cycle: 1, 3
- Channel-type facilitator: 1, 2
- Nucleotide Metabolism: 1, 1
- superpathway of histidine, purine, and pyrimidine biosynthesis: 1, 1
- L-lysine biosynthesis I: 1, 0
- Chloroalkane and chloroalkene degradation: 1, 0
- Phenylalanine metabolism: 1, 0
- Fatty Acid Degradation: 1, 0
- Synthesis and degradation of ketone bodies: 1, 0
- L-isoleucine degradation I: 1, 0
- Teichoic acid biosynthesis: 1, 0
- Lipids: 1, 0
- Aminobenzoate degradation: 1, 0
- Biosynthesis of vancomycin group antibiotics: 1, 0
- Fatty acid synthesis: 1, 0
- Threonine and Lysine Metabolism: 1, 0
- long-chain fatty acid activation: 1, 0
- superpathway of (Kdo)2-lipid A biosynthesis: 1, 0

Biomass reaction GramNegativeBiomass auto biomass: 35.5403 H2O + 40.1102 ATP + 0.00309647 NAD + 0.00309647 NADP + 0.00309647 CoA + 0.00309647 FAD + 0.00309647 Pyridoxal phosphate + 0.00309647 S-Adenosyl-L-methionine + 0.219088 L-Glutamate + 0.00309647 Heme + 0.00309647 Mn2+ + 0.50987 Glycine + 0.00309647 Zn2+ + 0.427934 L-Alanine + 0.135407 GTP + 0.285438 L-Lysine + 0.200831 L-Aspartate + 0.00309647 GSH + 0.00309647 Sulfate + 0.246697 L-Arginine + 0.0841036 CTP + 0.219088 L-Glutamine + 0.179456 L-Serine + 0.00309647 TPP + 0.00309647 Cu2+ + 0.127801 L-Methionine + 0.0908319 UTP + 0.00309647 Ca2+ + 0.0472019 L-Tryptophan + 0.154519 L-Phenylalanine + 0.120677 L-Tyrosine + 0.0761465 L-Cysteine + 0.00309647 Tetrahydrofolate + 0.00309647 Cl- + 0.375389 L-Leucine + 0.019804 dATP + 0.00309647 Putrescine + 0.0792636 L-Histidine + 0.184355 L-Proline + 0.200831 L-Asparagine + 0.00309647 Co2+ + 0.352233 L-Valine + 0.211073 L-Threonine + 0.00309647 Calomide + 0.00309647 10-Formyltetrahydrofolate + 0.00309647 K+ + 0.00309647 Riboflavin + 0.0122413 dGTP + 0.00309647 Mg + 0.00309647 Spermidine + 0.241799 L-Isoleucine + 0.00309647 5-Methyltetrahydrofolate + 0.0122413 dCTP + 0.019804 TTP + 0.00309647 Siroheme + 0.0250106 Bactoprenyl diphosphate + 0.00309647 Fe2+ + 0.00309647 fe3 + 0.00309647 ACP + 0.00309647 2-Demethylmenaquinone 8 + 0.0250106 core oligosaccharide lipid A + 0.00309647 Menaquinone 8 + 0.010648 phosphatidylethanolamine dioctadecanoyl + 0.010648 Phosphatidylglycerol dioctadecanoyl + 0.00309647 Ubiquinone-8 + 0.0250106 Peptidoglycan polymer (n subunits) + 0.010648 Diisoheptadecanoylphosphatidylethanolamine + 0.010648 Dianteisoheptadecanoylphosphatidylethanolamine + 0.010648 Diisoheptadecanoylphosphatidylglycerol + 0.010648 Dianteisoheptadecanoylphosphatidylglycerol + 0.010648 Stearoylcardiolipin (B. subtilis) + 0.010648 Isoheptadecanoylcardiolipin (B. subtilis) + 0.010648 Anteisoheptadecanoylcardiolipin (B. subtilis) + Protein biosynthesis + DNA replication + RNA transcription => 40 ADP + 39.9969 Phosphate + 0.484609 PPi + 40 H+ + 0.00309647 Dimethylbenzimidazole + 0.00309647 Cobinamide + Biomass + 0.00309647 apo-ACP + 0.0250106 Peptidoglycan polymer (n-1 subunits)